A KEGG organism pathway
Organism: Bacillus velezensis UCMB5036 (Prokaryotes > Bacteria > Bacilli > Bacillus)
Genes are placed on KEGG's reference pathway by orthology. The organism may not use every step.

Genes:
secY (BAM5036_0139): preprotein translocase subunit [K03076]
secE (BAM5036_0103): Preprotein translocase subunit secE [K03073]
secG (BAM5036_3006): preprotein translocase subunit [K03075]
secDF (BAM5036_2417): protein-export membrane protein [K12257]
yrbF (BAM5036_2422): component of the preprotein translocase [K03210]
oxaAB (BAM5036_2143): Sec-independent factor for membrane protein insertion (YidC/SpoIIIJ family) [K03217]
oxaAA (BAM5036_3730): Sec-independent factor for membrane protein insertion (YidC/SpoIIIJ family) [K03217]
secA (BAM5036_3167): translocase binding subunit (ATPase) [K03070; EC 7.4.2.8]
ffh (BAM5036_1518): signal recognition particle-like (SRP) GTPase [K03106; EC 3.6.5.4]
BAM5036_miscRNA33: SRP_bact [K01983]
ftsY (BAM5036_1514): signal recognition particle (docking protein) [K03110]
tatAD (BAM5036_0249): Sec-independent protein translocase protein TatAd [K03116]
tatAY (BAM5036_0565): component of the twin-arginine pre-protein translocation pathway [K03116]
tatCD (BAM5036_0250): component of the twin-arginine pre-protein translocation pathway [K03118]
tatCY (BAM5036_0566): component of the twin-arginine pre-protein translocation pathway [K03118]
sipV (BAM5036_0974): type I signal peptidase [K03100; EC 3.4.21.89]
sipT (BAM5036_1353): type I signal peptidase [K03100; EC 3.4.21.89]
sipS (BAM5036_2070): type I signal peptidase [K03100; EC 3.4.21.89]
lspA (BAM5036_1464): signal peptidase II [K03101; EC 3.4.23.36]
sipW (BAM5036_2217): Signal peptidase I W [K13280; EC 3.4.21.89]

Name of this pathway: Protein export - Bacillus velezensis UCMB5036
KEGG pathway baml03060
Class: Genetic Information Processing > Folding, sorting and degradation
